1415775.6 (emmamglass/PATHGENN): Propanoate metabolism
Organism: Clostridium baratii str. Sullivan
8 reactions and 15 genes.
The model file names no subsystems; reactions are grouped by the subsystem or pathway that their identifiers have in BiGG, VMH, KEGG or MetaCyc, so a group may be only a fragment of its pathway.
The model names genes by KEGG entries, such as cbv:U729_1772. These are probably homologs, not this organism's own genes.

1. R02528 (rxn26078_c), EC 1.1.1.-
   NADPH + H+ + 2-Oxopropanal <=> NADP + Acetol  (cytosol)
   Genes: cbv:U729_1772

2. ATP:propanoate phosphotransferase (rxn28091_c), EC 2.7.2.1, 2.7.2.15
   Propionate + ATP <=> Propionyl phosphate + ADP  (cytosol)
   Genes: cbv:U729_2825 or cbv:U729_262

3. PTAALT-RXN (rxn28107_c), EC 2.3.1.-, 2.3.1.222, 2.3.1.8
   Phosphate + Propionyl-CoA <=> CoA + Propionyl phosphate  (cytosol)
   Genes: cbv:U729_2826 or cdrk:B9W14_22515 or rtg:NCTC13098_06494

4. Propane-1,3-diol:NAD+ 1-oxidoreductase (rxn01710_c), EC 1.1.1.1, 1.1.1.202
   Propanal + NADH + H+ <=> Optal + NAD  (cytosol)
   Genes: cbv:U729_825 or cbv:U729_86 or yel:LC20_02023

5. 2-Hydroxybutyrate:NAD+ oxidoreductase (rxn00741_c), EC 1.1.1.27
   2-Hydroxybutyrate + NAD <=> NADH + H+ + 2-Oxobutyrate  (cytosol)
   Genes: cbv:U729_878 or cbv:U729_2036

6. 2-Oxobutanoate formate lyase (rxn35425_c), EC 2.3.1.-, 2.3.1.54
   CoA + 2-Oxobutyrate <=> Propionyl-CoA + Formate  (cytosol)
   Genes: cbv:U729_2403 or cbv:U729_2032 or cbn:CbC4_2142

7. Propane-1,2-diol:NAD+ oxidoreductase (rxn01615_c), EC 1.1.1.77
   1,2-Propanediol + NAD <=> NADH + H+ + L-Lactaldehyde  (cytosol)
   Genes: cbv:U729_293

8. 3-Oxopropanoate:Nadp+ Oxidoreductase (Coa-Malonylating) (rxn00532_c), EC 1.2.1.-, 1.2.1.18, 1.2.1.75
   NADP + CoA + 3-Oxopropanoate <=> NADPH + H+ + Malonyl-CoA  (cytosol)